A KEGG organism pathway
Organism: Campylobacter jejuni subsp. jejuni 81-176 (Prokaryotes > Bacteria > Campylobacterota > Campylobacter)
Genes are placed on KEGG's reference pathway by orthology. The organism may not use every step.

Interactions and regulation (reference wiring, genes placed by orthology):
  beta-Lactam antibiotics inhibits pbpA, pbpC, CJJ81176_0550 [ftsI] and the complex of cmeB + cmeA + cmeC/CJJ81176_1050 [tolC].

Genes:
  cmeA (CJJ81176_0390): RND efflux system, membrane fusion protein CmeA [K03585]
  cmeB (CJJ81176_0389): RND efflux system, inner membrane transporter CmeB [K18138]
  cmeC (CJJ81176_0388): RND efflux system, outer membrane lipoprotein CmeC [K18139]
  CJJ81176_1050: conserved hypothetical protein, authentic frameshift [K12340]
  pbpA (CJJ81176_0536): penicillin-binding protein 1A [K05366; EC 2.4.99.28, 3.4.16.4]
  pbpC (CJJ81176_0680): penicillin-binding protein 2 [K05515; EC 3.4.16.4]
  CJJ81176_0550: penicillin-binding protein [K03587; EC 3.4.16.4]

This pathway is beta-Lactam resistance - Campylobacter jejuni subsp. jejuni 81-176.
KEGG pathway cjj01501
Class: Human Diseases > Drug resistance: antimicrobial
